Nitrogen cycle - Kluyvera ascorbata
KEGG pathway kas01310
Organism: Kluyvera ascorbata (Prokaryotes > Bacteria > Enterobacteria > Kluyvera)
Projected from a reference pathway through KEGG orthologs, so not all of it need apply to this organism.
Class: Pathway map

## Dissimilatory nitrate reduction, nitrate => ammonia (module M00530, complete in this genome)
Step 1: Nitrate => Nitrite. Nitrite + Acceptor + H2O <=> Nitrate + Reduced acceptor (R00798, EC 1.7.99.-). Catalysed by nitrate reductase / nitrite oxidoreductase, alpha subunit: KATP_18640, narZ (KATP_22350); nitrate reductase / nitrite oxidoreductase, beta subunit: narH (KATP_18650), KATP_22340; assimilatory nitrate reductase catalytic subunit: KATP_18590; nitrate reductase gamma subunit: KATP_18670, KATP_22320. Alternatively: Nitrate + Hydroquinone <=> Nitrite + Quinone + H2O (R09497, EC 1.7.5.1). Catalysed by nitrate reductase / nitrite oxidoreductase, alpha subunit: KATP_18640, narZ; nitrate reductase / nitrite oxidoreductase, beta subunit: narH, KATP_22340; nitrate reductase gamma subunit: KATP_18670, KATP_22320.
Step 2: Nitrite => Ammonia. Ammonia + 3 NAD+ + 2 H2O <=> Nitrite + 3 NADH + 3 H+ (R00787, EC 1.7.1.15, 1.7.1.4). Catalysed by nitrite reductase [NAD(P)H]: KATP_18580; nitrite reductase (NADH) large subunit: KATP_03550; nitrite reductase (NADH) small subunit: KATP_03540.

## Modules complete in this genome
* Assimilatory nitrate reduction, nitrate => ammonia (M00531)
* Dissimilatory nitrate reduction, nitrate => ammonia (M00530)
